Gut microbiome atlas model msp_0733: Aminoacyl-tRNA biosynthesis
Organism: Roseburia sp. CAG:471 (metagenomic species pangenome msp_0733)
17 reactions.
The model file names no subsystems; reactions are grouped by the subsystem or pathway that their identifiers have in BiGG, VMH, KEGG or MetaCyc, so a group may be only a fragment of its pathway.

reaction | equation | compartment | EC | gene rule | PMID
L-Tyrosine:tRNA(Tyr) ligase (AMP-forming) | ATP + H+ + L-Tyrosine + tRNA(Tyr) → PPi + AMP + L-Tyrosyl-tRNA(Tyr) | cytosol | 6.1.1.1 | - | -
L-Alanine:tRNA(Ala) ligase (AMP-forming) | ATP + L-Alanine + H+ + tRNA(Ala) → PPi + AMP + L-Alanyl-tRNA | cytosol | 6.1.1.7 | - | -
L-Arginine:tRNA(Arg) ligase (AMP-forming) | ATP + L-Arginine + H+ + tRNA(Arg) → PPi + AMP + L-Arginyl-tRNA | cytosol | 6.1.1.19 | - | -
L-Asparagine:tRNA(Asn) ligase (AMP-forming) | ATP + H+ + L-Asparagine + tRNA(Asn) → PPi + AMP + Asn-tRNA(Asn) | cytosol | 6.1.1.22 | - | -
L-Cysteine:tRNA(Cys) ligase (AMP-forming) | ATP + H+ + L-Cysteine + tRNA(Cys) → PPi + AMP + L-Cysteinyl-tRNA(Cys) | cytosol | 6.1.1.16 | - | -
L-Glutamine:tRNA(Gln) ligase (AMP-forming) | ATP + L-Glutamine + H+ + tRNA(Gln) → PPi + AMP + Gln-tRNA(Gln) | cytosol | 6.1.1.18 | - | -
Glycine:tRNA(Gly) ligase (AMP-forming) | ATP + Glycine + H+ + tRNA(Gly) → PPi + AMP + Glycyl-tRNA(Gly) | cytosol | 6.1.1.14 | - | -
L-Histidine:tRNA(His) ligase (AMP-forming) | ATP + H+ + L-Histidine + tRNA(His) → PPi + AMP + L-Histidyl-tRNA(His) | cytosol | 6.1.1.21 | - | -
L-Isoleucine:tRNA(Ile) ligase (AMP-forming) | ATP + H+ + L-Isoleucine + tRNA(Ile) → PPi + AMP + L-Isoleucyl-tRNA(Ile) | cytosol | 6.1.1.5 | - | -
L-Leucine:tRNA(Leu) ligase (AMP-forming) | ATP + H+ + L-Leucine + tRNA(Leu) → PPi + AMP + L-Leucyl-tRNA | cytosol | 6.1.1.4 | - | -
L-Methionine:tRNAMet ligase (AMP-forming) | ATP + L-Methionine + H+ + tRNA(Met) → PPi + AMP + L-Methionyl-tRNA | cytosol | 6.1.1.10 | - | -
L-Phenylalanine:tRNA(Ala) ligase (AMP-forming) | ATP + L-Phenylalanine + H+ + tRNA(Phe) → PPi + AMP + L-Phenylalanyl-tRNA(Phe) | cytosol | 6.1.1.20 | - | -
L-Serine:tRNA(Ser) ligase (AMP-forming) | ATP + L-Serine + tRNA(Ser) → PPi + AMP + L-Seryl-tRNA(Ser) | cytosol | 6.1.1.11 | - | -
L-Threonine:tRNA(Thr) ligase (AMP-forming) | ATP + L-Threonine + tRNA(Thr) → PPi + AMP + L-Threonyl-tRNA(Thr) | cytosol | 6.1.1.3 | - | -
L-Tryptophan -tRNA(Trp) ligase (AMP-forming) | ATP + L-Tryptophan + H+ + tRNA(Trp) → PPi + AMP + L-Tryptophanyl-tRNA(Trp) | cytosol | 6.1.1.2 | - | -
L-Valine:tRNAVal ligase (AMP-forming) | ATP + H+ + L-Valine + tRNA(Val) → PPi + AMP + L-Valyl-tRNA(Val) | cytosol | 6.1.1.9 | - | -
L-Aspartate:tRNA(Asp) ligase (AMP-forming) | ATP + L-Aspartate + H+ + tRNA(Asp) → PPi + AMP + L-Aspartyl-tRNA(Asp) | cytosol | 6.1.1.12, 6.1.1.23 | - | -